One subsystem of Achromobacter xylosoxidans GCA_001275865.1 (cristalzucsd/Achromobacter_xylosoxidans), a genome-scale metabolic model of Achromobacter xylosoxidans: 188 reactions and 155 genes (part 2 of 2).
The model file names no subsystems; reactions are grouped by the subsystem or pathway that their identifiers have in BiGG, VMH, KEGG or MetaCyc, so a group may be only a fragment of its pathway.

95. GTP cyclohydrolase II (25drapp), EC 3.5.4.25
   3 H2O + GTP → 2 H+ + Diphosphate + Formate + 2,5-Diamino-6-(ribosylamino)-4-(3H)-pyrimidinone 5'-phosphate  (cytoplasm)
   Genes: G_KOQ42898__46__1 [KOQ42898.1]
   Rhea 23707, 23705; KEGG R00425; MetaNetX MNXR100455

96. Diaminohydroxyphosphoribosylaminopryrimidine deaminase (25drapp), EC 3.5.4.26
   H+ + H2O + 2,5-Diamino-6-(ribosylamino)-4-(3H)-pyrimidinone 5'-phosphate → 5-Amino-6-(5'-phosphoribosylamino)uracil + Ammonium  (cytoplasm)
   Genes: G_KOQ52083__46__1 [KOQ52083.1]
   Rhea 21871, 21869; KEGG R03459; MetaNetX MNXR97435

97. 5-amino-6-(5-phosphoribosylamino)uracil reductase, EC 1.1.1.193
   H+ + 5-Amino-6-(5'-phosphoribosylamino)uracil + NADPH → NADP+ + 5-Amino-6-(5'-phosphoribitylamino)uracil  (cytoplasm)
   Genes: G_KOQ52083__46__1 [KOQ52083.1]
   Rhea 17848, 17846; KEGG R03458; MetaNetX MNXR95898

98. Pyrimidine phosphatase, EC 3.1.3.104, 3.1.3.-
   H2O + 5-Amino-6-(5'-phosphoribitylamino)uracil → Phosphate + 4-(1-D-Ribitylamino)-5-aminouracil  (cytoplasm)
   Rhea 25197, 25200; KEGG R07280; MetaNetX MNXR96145

99. 4-amino-4-deoxychorismate synthase, EC 2.6.1.85
   Chorismate + L-Glutamine → L-Glutamate + 4-amino-4-deoxychorismate  (cytoplasm)
   Genes: G_KOQ36910__46__1 [KOQ36910.1] and (G_KOQ49438__46__1 [KOQ49438.1] or G_KOQ49438__46__1 [KOQ49438.1])
   Rhea 11672, 11675; KEGG R01716; MetaNetX MNXR95440

100. 4-aminobenzoate synthase, EC 4.1.3.38
   4-amino-4-deoxychorismate → H+ + Pyruvate + 4-Aminobenzoate  (cytoplasm)
   Genes: G_KOQ49437__46__1 [KOQ49437.1]
   Rhea 16201, 16203; KEGG R05553; MetaNetX MNXR95436

101. Dihydropteroate synthase, EC 2.5.1.15
   6-hydroxymethyl-dihydropterin pyrophosphate + 4-Aminobenzoate → Diphosphate + Dihydropteroate  (cytoplasm)
   Genes: G_KOQ42539__46__1 [KOQ42539.1]
   Rhea 19950, 19949; KEGG R03067; MetaNetX MNXR140085

102. Dihydrofolate synthase, EC 6.3.2.12, 6.3.2.17
   ATP + L-Glutamate + Dihydropteroate → H+ + ADP + Phosphate + 7,8-Dihydrofolate  (cytoplasm)
   Genes: G_KOQ47968__46__1 [KOQ47968.1]
   Rhea 23585, 23587; KEGG R02237; MetaNetX MNXR140043

103. Dihydrofolate reductase, EC 1.5.1.3
   H+ + NADPH + 7,8-Dihydrofolate ⇌ 5,6,7,8-Tetrahydrofolate + NADP+  (cytoplasm)
   Genes: G_KOQ38061__46__1 [KOQ38061.1]
   Rhea 15010, 15009; KEGG R00939; MetaNetX MNXR97401

104. P-aminobenzoyl-glutamate hydrolase
   H2O + 4-aminobenzoyl-glutamate ⇌ L-Glutamate + 4-Aminobenzoate  (cytoplasm)
   Genes: G_KOQ47360__46__1 [KOQ47360.1]

105. Glutamyl-tRNA synthetase, EC 6.1.1.17, 6.1.1.24
   ATP + L-Glutamate + TRNA (Glu) → L-Glutamyl-tRNA(Glu) + Diphosphate + AMP  (cytoplasm)
   Genes: G_KOQ52072__46__1 [KOQ52072.1]
   KEGG R05578; MetaNetX MNXR100295

106. Glutamyl-tRNA reductase, EC 1.2.1.70
   H+ + L-Glutamyl-tRNA(Glu) + NADPH → L-Glutamate 1-semialdehyde + NADP+ + TRNA (Glu)  (cytoplasm)
   Genes: G_KOQ38677__46__1 [KOQ38677.1]
   KEGG R04109; MetaNetX MNXR100294

107. Glutamate-1-semialdehyde aminotransferase, EC 5.4.3.8
   L-Glutamate 1-semialdehyde ⇌ 5-Amino-4-oxopentanoate  (cytoplasm)
   Genes: G_KOQ49092__46__1 [KOQ49092.1]
   Rhea 14265, 14267; KEGG R02272; MetaNetX MNXR99850

108. Porphobilinogen synthase, EC 4.2.1.24
   2 5-Amino-4-oxopentanoate → H+ + 2 H2O + Porphobilinogen  (cytoplasm)
   Genes: G_KOQ49517__46__1 [KOQ49517.1]
   Rhea 24064, 24066; KEGG R00036; MetaNetX MNXR103095

109. Hydroxymethylbilane synthase, EC 2.5.1.61, 4.3.1.8
   H2O + 4 Porphobilinogen → 4 Ammonium + Hydroxymethylbilane  (cytoplasm)
   Genes: G_KOQ50131__46__1 [KOQ50131.1]
   Rhea 13187, 13186; KEGG R00084; MetaNetX MNXR100658

110. Uroporphyrinogen-III synthase, EC 4.2.1.75
   Hydroxymethylbilane → Uroporphyrinogen III + H2O  (cytoplasm)
   Genes: G_KOQ50130__46__1 [KOQ50130.1]
   Rhea 18966, 18968; KEGG R03165; MetaNetX MNXR105139

111. Uroporphyrinogen decarboxylase (uroporphyrinogen III), EC 4.1.1.37
   4 H+ + Uroporphyrinogen III → Coproporphyrinogen III + 4 CO2  (cytoplasm)
   Genes: G_KOQ42004__46__1 [KOQ42004.1]
   Rhea 19868, 19865; KEGG R03197; MetaNetX MNXR105140

112. Oxygen Independent coproporphyrinogen-III oxidase, EC 1.3.98.3, 1.3.99.22
   2 S-Adenosyl-L-methionine + Coproporphyrinogen III → 2 L-Methionine + 2 5'-Deoxyadenosine + Protoporphyrinogen IX + 2 CO2  (cytoplasm)
   Genes: G_KOQ44081__46__1 [KOQ44081.1]
   Rhea 15425, 15427; KEGG R06895; MetaNetX MNXR96881

113. Protoporphyrinogen oxidase (aerobic), EC 1.3.3.4
   1.5 O2 + Protoporphyrinogen IX → Protoporphyrin + 3 H2O  (cytoplasm)
   Genes: G_KOQ40909__46__1 [KOQ40909.1]
   MetaNetX MNXR103128

114. Protoporphyrinogen oxidase (anaerobic), EC 1.3.3.4
   3 Fumarate + Protoporphyrinogen IX → Protoporphyrin + 3 Succinate  (cytoplasm)
   MetaNetX MNXR103130

115. Coproporphyrinogen oxidase (O2 required), EC 1.3.3.3
   2 H+ + O2 + Coproporphyrinogen III → 2 H2O + Protoporphyrinogen IX + 2 CO2  (cytoplasm)
   Genes: G_KOQ47336__46__1 [KOQ47336.1]
   Rhea 18257, 18258; KEGG R03220; MetaNetX MNXR96880

116. Uroporphyrinogen methyltransferase, EC 2.1.1.107
   2 S-Adenosyl-L-methionine + Uroporphyrinogen III → H+ + Dihydrosirohydrochlorin + 2 S-Adenosyl-L-homocysteine  (cytoplasm)
   Genes: G_KOQ44938__46__1 [KOQ44938.1] or G_KOQ50129__46__1 [KOQ50129.1]
   Rhea 32462, 32461; KEGG R03194; MetaNetX MNXR105137

117. Sirohydrochlorin dehydrogenase (NAD), EC 1.3.1.76
   NAD+ + Dihydrosirohydrochlorin → H+ + Sirohydrochlorin + NADH  (cytoplasm)
   Genes: G_KOQ44938__46__1 [KOQ44938.1]
   Rhea 15613, 15614; KEGG R03947; MetaNetX MNXR104373

118. O-Phospho-4-hydroxy-L-threonine:2-oxoglutarate aminotransferase, EC 2.6.1.52
   2-Oxo-3-hydroxy-4-phosphobutanoate + L-Glutamate ⇌ 2-Oxoglutarate + O-Phospho-4-hydroxy-L-threonine  (cytoplasm)
   Genes: G_KOQ47090__46__1 [KOQ47090.1]
   Rhea 16576, 16575; KEGG R05085; MetaNetX MNXR102169

119. Gamma-glutamylcysteine synthetase, EC 6.3.2.2
   L-Cysteine + ATP + L-Glutamate → H+ + ADP + Phosphate + Gamma-L-Glutamyl-L-cysteine  (cytoplasm)
   Genes: G_KOQ50257__46__1 [KOQ50257.1]
   Rhea 13285, 13287; KEGG R00894; MetaNetX MNXR100074

120. Glutathione synthetase, EC 6.3.2.3
   ATP + Glycine + Gamma-L-Glutamyl-L-cysteine → H+ + Reduced glutathione + ADP + Phosphate  (cytoplasm)
   Genes: G_KOQ44076__46__1 [KOQ44076.1]
   Rhea 13558, 13557; KEGG R00497; MetaNetX MNXR100450

121. FAD reductase, EC 1.5.1.37, 1.5.1.36, 1.5.1.45
   H+ + NADH + FAD → FADH2 + NAD+  (cytoplasm)
   Genes: G_KOQ50406__46__1 [KOQ50406.1]
   Rhea 30150, 30149; KEGG R09748; MetaNetX MNXR99215

122. GTP diphosphokinase, EC 2.7.6.5
   ATP + GTP → H+ + Guanosine 3'-diphosphate 5'-triphosphate + AMP  (cytoplasm)
   Genes: G_KOQ42067__46__1 [KOQ42067.1]
   Rhea 22091, 22089; KEGG R00429; MetaNetX MNXR100457

123. Guanosine-5'-triphosphate,3'-diphosphate diphosphatase, EC 3.6.1.40, 3.6.1.11
   Guanosine 3'-diphosphate 5'-triphosphate + H2O → H+ + Phosphate + Guanosine 3',5'-bis(diphosphate)  (cytoplasm)
   Genes: G_KOQ42536__46__1 [KOQ42536.1] or G_KOQ42536__46__1 [KOQ42536.1]
   Rhea 13074, 13073; KEGG R03409; MetaNetX MNXR100099

124. Guanosine-3',5'-bis(diphosphate) 3'-diphosphatase, EC 3.1.7.2
   H2O + Guanosine 3',5'-bis(diphosphate) → GDP + Diphosphate  (cytoplasm)
   Genes: G_KOQ48021__46__1 [KOQ48021.1]
   Rhea 14254, 14255; KEGG R00336; MetaNetX MNXR103109

125. Guanosine 3'-diphosphate 5'-triphosphate 3'-diphosphatase, EC 3.1.7.2
   Guanosine 3'-diphosphate 5'-triphosphate + H2O → Diphosphate + GTP  (cytoplasm)
   Genes: G_KOQ48021__46__1 [KOQ48021.1]
   Rhea 33058, 33057; MetaNetX MNXR100094

126. Acyl-carrier protein synthase, EC 2.7.8.7
   Apoprotein + CoA → H+ + Adenosine 3',5'-bisphosphate + Acyl carrier protein  (cytoplasm)
   Genes: G_KOQ37488__46__1 [KOQ37488.1]
   MetaNetX MNXR95403

127. Aspartate 1-decarboxylase, EC 4.1.1.15, 4.1.1.11
   H+ + L-Aspartate → Beta-Alanine + CO2  (cytoplasm)
   Genes: G_KOQ50407__46__1 [KOQ50407.1]
   Rhea 19500, 19499; KEGG R00489; MetaNetX MNXR96077

128. Pantothenate synthase, EC 6.3.2.1
   Beta-Alanine + ATP + (R)-Pantoate → H+ + (R)-Pantothenate + Diphosphate + AMP  (cytoplasm)
   Genes: G_KOQ49494__46__1 [KOQ49494.1]
   Rhea 10914, 10913; KEGG R02473; MetaNetX MNXR102345

129. Pantothenate kinase, EC 2.7.1.33
   (R)-Pantothenate + ATP → H+ + ADP + D-4'-Phosphopantothenate  (cytoplasm)
   Genes: G_KOQ48787__46__1 [KOQ48787.1]
   Rhea 16376, 16375; KEGG R03018; MetaNetX MNXR103050

130. Phosphopantothenate-cysteine ligase, EC 6.3.2.5
   CTP + L-Cysteine + D-4'-Phosphopantothenate → H+ + Diphosphate + CMP + N-((R)-4-Phosphopantothenoyl)-L-cysteine  (cytoplasm)
   Genes: G_KOQ39238__46__1 [KOQ39238.1]
   Rhea 19399, 19400; KEGG R04231; MetaNetX MNXR103119

131. Phosphopantothenoylcysteine decarboxylase, EC 4.1.1.36
   H+ + N-((R)-4-Phosphopantothenoyl)-L-cysteine → Pantetheine 4'-phosphate + CO2  (cytoplasm)
   Genes: G_KOQ39238__46__1 [KOQ39238.1]
   Rhea 16793, 16796; KEGG R03269; MetaNetX MNXR103098

132. Pantetheine-phosphate adenylyltransferase, EC 2.7.7.3
   H+ + Pantetheine 4'-phosphate + ATP → Diphosphate + Dephospho-CoA  (cytoplasm)
   Genes: G_KOQ41897__46__1 [KOQ41897.1]
   Rhea 19803, 19802; KEGG R03035; MetaNetX MNXR95892

133. Dephospho-CoA kinase, EC 2.7.1.24
   ATP + Dephospho-CoA → H+ + ADP + CoA  (cytoplasm)
   Genes: G_KOQ49490__46__1 [KOQ49490.1]
   Rhea 18248, 18245; KEGG R00130; MetaNetX MNXR97762

134. NAD synthase (nh3), EC 6.3.5.1, 6.3.1.5
   Ammonium + ATP + Deamino-NAD+ → H+ + NAD+ + Diphosphate + AMP  (cytoplasm)
   Genes: G_KOQ41251__46__1 [KOQ41251.1]
   Rhea 21188, 21190; KEGG R00189; MetaNetX MNXR101897

135. Adenosyl cobinamide kinase, EC 2.7.1.156
   ATP + Adenosyl cobinamide → H+ + ADP + Adenosyl cobinamide phosphate  (cytoplasm)
   Genes: G_KOQ49528__46__1 [KOQ49528.1]
   KEGG R05221; MetaNetX MNXR95465

136. 1-Deoxy-D-xylulose kinase, EC 2.7.1
   1-deoxy-D-xylulose + ATP → H+ + ADP + 1-deoxy-D-xylulose 5-phosphate  (cytoplasm)
   Genes: G_KOQ49498__46__1 [KOQ49498.1]
   Rhea 27991, 27990; MetaNetX MNXR97832

137. Thiamine kinase, EC 2.7.1.89
   ATP + Thiamin → H+ + ADP + Thiamin monophosphate  (cytoplasm)
   Genes: G_KOQ49074__46__1 [KOQ49074.1] or G_KOQ41038__46__1 [KOQ41038.1]
   MetaNetX MNXR138875

138. GTP cyclohydrolase I, EC 3.5.4.16
   H2O + GTP → H+ + 2-Amino-4-hydroxy-6-(erythro-1,2,3-trihydroxypropyl)dihydropteridine triphosphate + Formate  (cytoplasm)
   Genes: G_KOQ48700__46__1 [KOQ48700.1] or G_KOQ48700__46__1 [KOQ48700.1] or G_KOQ45774__46__1 [KOQ45774.1]
   Rhea 17476, 17473; KEGG R00424; MetaNetX MNXR100453

139. Dihydroneopterin triphosphate pyrophosphatase, EC 3.6.1.67
   H2O + 2-Amino-4-hydroxy-6-(erythro-1,2,3-trihydroxypropyl)dihydropteridine triphosphate → H+ + Dihydroneopterin monophosphate + Diphosphate  (cytoplasm)
   Genes: G_KOQ45643__46__1 [KOQ45643.1]
   Rhea 25302, 25305; KEGG R04638; MetaNetX MNXR97680

140. Dihydroneopterin monophosphate dephosphorylase, EC 3.6.1.-
   Dihydroneopterin monophosphate + H2O → Phosphate + Dihydroneopterin  (cytoplasm)
   Rhea 25308, 25309; KEGG R04621; MetaNetX MNXR126238

141. Dihydroneopterin epimerase
   Dihydroneopterin ⇌ Dihydromonapterin  (cytoplasm)
   Genes: G_KOQ45241__46__1 [KOQ45241.1]
   MetaNetX MNXR138236

142. Dihydroneopterin aldolase reversible, EC 4.1.2.25
   Dihydroneopterin ⇌ 6-hydroxymethyl dihydropterin + Glycolaldehyde  (cytoplasm)
   Genes: G_KOQ45241__46__1 [KOQ45241.1]
   Rhea 10541, 10540; KEGG R03504; MetaNetX MNXR125603

143. 6-hydroxymethyl-dihydropterin pyrophosphokinase, EC 2.7.6.3
   ATP + 6-hydroxymethyl dihydropterin → H+ + 6-hydroxymethyl-dihydropterin pyrophosphate + AMP  (cytoplasm)
   Genes: G_KOQ52121__46__1 [KOQ52121.1]
   Rhea 11413, 11412; KEGG R03503; MetaNetX MNXR100694

144. 6-carboxy-5,6,7,8-tetrahydropterin synthase, EC 4.1.2.50
   H2O + 2-Amino-4-hydroxy-6-(erythro-1,2,3-trihydroxypropyl)dihydropteridine triphosphate → H+ + Inorganic triphosphate + 6-carboxy-5,6,7,8-tetrahydropterin + Acetaldehyde  (cytoplasm)
   Genes: G_KOQ47387__46__1 [KOQ47387.1]
   Rhea 27969, 27968; KEGG R09959; MetaNetX MNXR95095

145. GDP diphosphokinase, EC 2.7.6.5
   ATP + GDP → H+ + Guanosine 3',5'-bis(diphosphate) + AMP  (cytoplasm)
   Genes: G_KOQ42067__46__1 [KOQ42067.1]
   Rhea 28098, 28101; MetaNetX MNXR100088

146. NADP phosphatase, EC 3.1.3.2, 3.1.3.-, 3.1.3.1
   NADP+ + H2O → NAD+ + Phosphate  (cytoplasm)
   Genes: G_KOQ42610__46__1 [KOQ42610.1]
   Rhea 28050, 28052; KEGG R00118; MetaNetX MNXR101798

147. Erythrose 4-phosphate dehydrogenase, EC 1.2.1.72
   NAD+ + D-Erythrose 4-phosphate + H2O ⇌ 2 H+ + NADH + 4-Phospho-D-erythronate  (cytoplasm)
   Genes: G_KOQ38996__46__1 [KOQ38996.1]
   Rhea 12058, 12057; KEGG R01825; MetaNetX MNXR97842

148. Erythronate 4-phosphate (4per) dehydrogenase, EC 1.1.1.290
   NAD+ + 4-Phospho-D-erythronate ⇌ H+ + 2-Oxo-3-hydroxy-4-phosphobutanoate + NADH  (cytoplasm)
   Genes: G_KOQ49251__46__1 [KOQ49251.1] or G_KOQ45239__46__1 [KOQ45239.1] or G_KOQ49782__46__1 [KOQ49782.1] or G_KOQ49767__46__1 [KOQ49767.1] or G_KOQ41962__46__1 [KOQ41962.1] or G_KOQ39564__46__1 [KOQ39564.1] or G_KOQ48391__46__1 [KOQ48391.1] or G_KOQ41746__46__1 [KOQ41746.1] or G_KOQ45920__46__1 [KOQ45920.1] or G_KOQ41317__46__1 [KOQ41317.1]
   Rhea 18831, 18830; KEGG R04210; MetaNetX MNXR102495

149. FAD reductase, EC 1.5.1.45, 1.5.1.30
   H+ + NADPH + FAD → FADH2 + NADP+  (cytoplasm)
   Genes: G_KOQ46501__46__1 [KOQ46501.1]
   Rhea 30154, 30151; KEGG R09520; MetaNetX MNXR99216

150. S-adenosylmethione:2-demthylmenaquinole methyltransferase (menaquinone 8), EC 2.1.1.163
   S-Adenosyl-L-methionine + 2-Demethylmenaquinol 8 → H+ + S-Adenosyl-L-homocysteine + Menaquinol 8  (cytoplasm)
   Genes: G_KOQ49759__46__1 [KOQ49759.1]
   Rhea 30064, 30063; MetaNetX MNXR95819

151. 7-cyano-7-carbaguanine synthase, EC 6.3.4.20
   Ammonium + ATP + 7-deaza-7-carboxyguanine → 7-cyano-7-carbaguanine + H+ + ADP + Phosphate + H2O  (cytoplasm)
   Genes: G_KOQ48651__46__1 [KOQ48651.1]
   Rhea 27985, 27984; KEGG R09978; MetaNetX MNXR96492

152. 7-cyano-7-deazaguanine reductase, EC 1.7.1.13
   7-cyano-7-carbaguanine + 3 H+ + 2 NADPH → 7-aminomethyl-7-deazaguanine + 2 NADP+  (cytoplasm)
   Genes: G_KOQ40712__46__1 [KOQ40712.1]
   Rhea 13410, 13411; KEGG R07605; MetaNetX MNXR96521

153. SUF [4Fe-4S] Transfer
   4 H+ + SufBCD with bound [4Fe-4S] cluster → SufBCD scaffold complex + [4Fe-4S] iron-sulfur cluster  (cytoplasm)
   Genes: G_KOQ45302__46__1 [KOQ45302.1]
   MetaNetX MNXR104172

154. Lipoyl(octanoyl) transferase
   H+ + Octanoyl-ACP (n-C8:0ACP) → Octanoate (protein bound) + Acyl carrier protein  (cytoplasm)
   Genes: G_KOQ48777__46__1 [KOQ48777.1]
   MetaNetX MNXR101089

155. Lipoate-ATP adenylate transferase, EC 6.3.1.20, 2.7.7.63
   ATP + Lipoate → Diphosphate + Lipoyl-AMP  (cytoplasm)
   Genes: G_KOQ46344__46__1 [KOQ46344.1]
   Rhea 12914, 12915; KEGG R07770; MetaNetX MNXR101081

156. 1,4-dihydroxy-2-napthoyl-CoA synthase
   H+ + O-Succinylbenzoyl-CoA → H2O + 1,4-dihydroxy-2-napthoyl-CoA  (cytoplasm)
   Genes: G_KOQ37476__46__1 [KOQ37476.1]
   MetaNetX MNXR97412

157. 1,4-dihydroxy-2-napthoyl-CoA thioesterase
   H2O + 1,4-dihydroxy-2-napthoyl-CoA → H+ + 1,4-Dihydroxy-2-naphthoate + CoA  (cytoplasm)
   Genes: G_KOQ41969__46__1 [KOQ41969.1]
   MetaNetX MNXR97413

158. Tyrosine lyase, EC 4.1.99.19
   L-Tyrosine + S-Adenosyl-L-methionine + NADPH → H+ + P-Cresol + L-Methionine + 5'-Deoxyadenosine + NADP+ + Dehydroglycine  (cytoplasm)
   Genes: G_KOQ51645__46__1 [KOQ51645.1]
   Rhea 26361, 26363; MetaNetX MNXR104993

159. 4-Hydroxy-L-threonine kinase, EC 2.7.1
   ATP + 4-Hydroxy-L-threonine → H+ + ADP + O-Phospho-4-hydroxy-L-threonine  (cytoplasm)
   Rhea 28788, 28790; MetaNetX MNXR95023

160. 4-amino-2-methyl-5-phosphomethylpyrimidine synthetase
   NAD+ + 5-amino-1-(5-phospho-D-ribosyl)imidazole + H2O → 3 H+ + 4-Amino-2-methyl-5-phosphomethylpyrimidine + NADH + 2 Formate  (cytoplasm)
   Genes: G_KOQ49040__46__1 [KOQ49040.1]
   MetaNetX MNXR142626

161. 3-methyl-2-oxobutanoate hydroxymethyltransferase, EC 2.1.2.11
   3-Methyl-2-oxobutanoate + 5,10-Methylenetetrahydrofolate + H2O → 5,6,7,8-Tetrahydrofolate + 2-Dehydropantoate  (cytoplasm)
   Genes: G_KOQ50886__46__1 [KOQ50886.1]
   Rhea 11824, 11827; KEGG R01226; MetaNetX MNXR101702

162. 2-dehydropantoate 2-reductase, EC 1.1.1.169
   H+ + 2-Dehydropantoate + NADPH → NADP+ + (R)-Pantoate  (cytoplasm)
   Genes: G_KOQ49217__46__1 [KOQ49217.1]
   Rhea 16233, 16234; KEGG R02472; MetaNetX MNXR97779

163. Chorismate pyruvate lyase, EC 4.1.3.40
   Chorismate → 4-Hydroxybenzoate + Pyruvate  (cytoplasm)
   Genes: G_KOQ44540__46__1 [KOQ44540.1]
   Rhea 16508, 16505; KEGG R01302; MetaNetX MNXR96711

164. Biotin sulfoxide reductase, EC 1.-.-.-
   H+ + NADPH + D-biotin d-sulfoxide → NADP+ + H2O + Biotin  (cytoplasm)
   Genes: G_KOQ47939__46__1 [KOQ47939.1]
   Rhea 30538, 30537; KEGG R10127; MetaNetX MNXR96326

165. Biotin sulfoxide reductase
   H+ + NADH + D-biotin d-sulfoxide → NAD+ + H2O + Biotin  (cytoplasm)
   Genes: G_KOQ40834__46__1 [KOQ40834.1]
   Rhea 30534, 30532; MetaNetX MNXR96325

166. Malonyl-CoA methyltransferase
   S-Adenosyl-L-methionine + Malonyl CoA → Malonyl-CoA methyl ester + S-Adenosyl-L-homocysteine  (cytoplasm)
   Genes: G_KOQ40707__46__1 [KOQ40707.1]
   Rhea 34900, 34899; MetaNetX MNXR101337

167. 3-Oxo-glutaryl-[ACP] methyl ester synthase
   H+ + Malonyl-CoA methyl ester + Malonyl-[acyl-carrier protein] → 3-Oxo-glutaryl-[acyl-carrier protein] methyl ester + CoA + CO2  (cytoplasm)
   Genes: G_KOQ41101__46__1 [KOQ41101.1]
   MetaNetX MNXR102161

168. 3-Oxo-glutaryl-[ACP] methyl ester reductase
   H+ + 3-Oxo-glutaryl-[acyl-carrier protein] methyl ester + NADPH → 3-Hydroxyglutaryl-[acyl-carrier protein] methyl ester + NADP+  (cytoplasm)
   Genes: G_KOQ41103__46__1 [KOQ41103.1]
   MetaNetX MNXR102160

169. 3-Oxo-glutaryl-[ACP] methyl ester dehydratase, EC 4.2.1.59
   3-Hydroxyglutaryl-[acyl-carrier protein] methyl ester → Enoylglutaryl-[acyl-carrier protein] methyl ester + H2O  (cytoplasm)
   Genes: G_KOQ43612__46__1 [KOQ43612.1] or G_KOQ50705__46__1 [KOQ50705.1]
   KEGG R10117; MetaNetX MNXR102159

170. Enoylglutaryl-[ACP] methyl ester reductase, EC 1.3.1.10
   H+ + Enoylglutaryl-[acyl-carrier protein] methyl ester + NADPH → Glutaryl-[acyl-carrier protein] methyl ester + NADP+  (cytoplasm)
   Genes: G_KOQ42462__46__1 [KOQ42462.1]
   KEGG R10118; MetaNetX MNXR97906

171. 3-Oxo-pimeloyl-[ACP] methyl ester synthase
   H+ + Glutaryl-[acyl-carrier protein] methyl ester + Malonyl-[acyl-carrier protein] → 3-Oxo-pimeloyl-[acyl-carrier protein] methyl ester + CO2 + Acyl carrier protein  (cytoplasm)
   Genes: G_KOQ41105__46__1 [KOQ41105.1]
   MetaNetX MNXR102208

172. 3-Oxo-pimeloyl-[ACP] methyl ester reductase
   H+ + 3-Oxo-pimeloyl-[acyl-carrier protein] methyl ester + NADPH → 3-Hydroxypimeloyl-[acyl-carrier protein] methyl ester + NADP+  (cytoplasm)
   Genes: G_KOQ41103__46__1 [KOQ41103.1]
   MetaNetX MNXR102207

173. 3-Oxo-pimeloyl-[ACP] methyl ester dehydratase, EC 4.2.1.59
   3-Hydroxypimeloyl-[acyl-carrier protein] methyl ester → Enoylpimeloyl-[acyl-carrier protein] methyl ester + H2O  (cytoplasm)
   Genes: G_KOQ43612__46__1 [KOQ43612.1] or G_KOQ50705__46__1 [KOQ50705.1]
   KEGG R10121; MetaNetX MNXR102206

174. Enoylpimeloyl-[ACP] methyl ester reductase, EC 1.3.1.10
   H+ + Enoylpimeloyl-[acyl-carrier protein] methyl ester + NADPH → Pimeloyl-[acyl-carrier protein] methyl ester + NADP+  (cytoplasm)
   Genes: G_KOQ42462__46__1 [KOQ42462.1]
   KEGG R10122; MetaNetX MNXR97945

175. Pimeloyl-[ACP] methyl ester esterase, EC 3.1.1.85
   Pimeloyl-[acyl-carrier protein] methyl ester + H2O → Pimeloyl-[acyl-carrier protein] + Methanol  (cytoplasm)
   Genes: G_KOQ37207__46__1 [KOQ37207.1]
   KEGG R09725; MetaNetX MNXR103041

176. 2-succinyl-6-hydroxy-2,4-cyclohexadiene 1-carboxylate synthase, EC 4.2.99.20
   2-succinyl-5-enolpyruvyl-6-hydroxy-3-cyclohexene-1-carboxylate → 2-Succinyl-6-hydroxy-2,4-cyclohexadiene-1-carboxylate + Pyruvate  (cytoplasm)
   Genes: G_KOQ45446__46__1 [KOQ45446.1]
   Rhea 25598, 25600; KEGG R08166; MetaNetX MNXR111742

177. O-succinylbenzoate-CoA synthase, EC 4.2.1.113
   2-Succinyl-6-hydroxy-2,4-cyclohexadiene-1-carboxylate → O-Succinylbenzoate + H2O  (cytoplasm)
   Genes: G_KOQ49360__46__1 [KOQ49360.1]
   Rhea 10196, 10199; KEGG R04031; MetaNetX MNXR108605

178. NAD nucleosidase, EC 3.5.1.-, 3.2.2.5, 3.2.2.6
   NAD+ + H2O → H+ + ADPribose + Nicotinamide  (cytoplasm)
   Genes: G_KOQ51634__46__1 [KOQ51634.1]
   Rhea 16304, 16302; KEGG R00102; MetaNetX MNXR101888

179. Nicotinamidase, EC 3.5.1.19
   Nicotinamide + H2O → Ammonium + Nicotinate  (cytoplasm)
   Genes: G_KOQ49535__46__1 [KOQ49535.1]
   Rhea 14545, 14547; KEGG R01268; MetaNetX MNXR101977

180. Nicotinic acid mononucleotide pyrophosphorylase, EC 6.3.4.21
   ATP + H2O + 5-Phospho-alpha-D-ribose 1-diphosphate + Nicotinate → ADP + Phosphate + Diphosphate + Nicotinate D-ribonucleotide  (cytoplasm)
   Genes: G_KOQ42071__46__1 [KOQ42071.1]
   Rhea 36164, 36163; KEGG R01724; MetaNetX MNXR101909

181. Hydroxyethylthiazole kinase, EC 2.7.1.50
   ATP + 4-Methyl-5-(2-hydroxyethyl)-thiazole → H+ + ADP + 4-Methyl-5-(2-phosphoethyl)-thiazole  (cytoplasm)
   Genes: G_KOQ40104__46__1 [KOQ40104.1]
   Rhea 24213, 24215; KEGG R04448; MetaNetX MNXR100611

182. L-aspartate oxidase, EC 1.4.3.16
   L-Aspartate + O2 → H+ + Hydrogen peroxide + Iminoaspartate  (cytoplasm)
   Genes: G_KOQ50893__46__1 [KOQ50893.1] or G_KOQ50893__46__1 [KOQ50893.1]
   Rhea 25879, 25878; KEGG R00481; MetaNetX MNXR96094

183. Quinolinate synthase, EC 2.5.1.72
   Dihydroxyacetone phosphate + Iminoaspartate → Quinolinate + Phosphate + 2 H2O  (cytoplasm)
   Genes: G_KOQ50892__46__1 [KOQ50892.1]
   Rhea 25889, 25891; KEGG R04292; MetaNetX MNXR103400

184. Nicotinate-nucleotide diphosphorylase (carboxylating), EC 2.4.2.19
   2 H+ + Quinolinate + 5-Phospho-alpha-D-ribose 1-diphosphate → Diphosphate + Nicotinate D-ribonucleotide + CO2  (cytoplasm)
   Genes: G_KOQ51461__46__1 [KOQ51461.1]
   Rhea 12735, 12733; KEGG R03348; MetaNetX MNXR101980

185. L-aspartate oxidase, EC 1.5.99
   L-Aspartate + Fumarate → H+ + Iminoaspartate + Succinate  (cytoplasm)
   Genes: G_KOQ50893__46__1 [KOQ50893.1] or G_KOQ50893__46__1 [KOQ50893.1]
   Rhea 30043, 30045; MetaNetX MNXR96093

186. L-aspartate oxidase
   L-Aspartate + Ubiquinone-8 → H+ + Ubiquinol-8 + Iminoaspartate  (cytoplasm)
   Genes: G_KOQ50893__46__1 [KOQ50893.1] or G_KOQ50893__46__1 [KOQ50893.1]
   Rhea 28685, 28686; MetaNetX MNXR96091

187. Cyclic pyranopterin monophosphate synthase, EC 4.1.99.18
   H2O + GTP → Cyclic pyranopterin monophosphate + Diphosphate  (cytoplasm)
   Genes: G_KOQ37221__46__1 [KOQ37221.1] and G_KOQ43977__46__1 [KOQ43977.1]
   MetaNetX MNXR142714

188. (L-seryl)adenylate synthase
   H+ + L-Serine + ATP ⇌ Diphosphate + L-seryl-AMP  (cytoplasm)
   Genes: G_KOQ48329__46__1 [KOQ48329.1]
   Rhea 28571, 28573; MetaNetX MNXR104332

Subsystem: Cofactor and Prosthetic Group Biosynthesis